Path2Models BMID000000141449: Synthesis and degradation of ketone bodies
Organism: Thioalkalivibrio sp. (strain HL-EbGR7)
1 reaction and 1 gene.
The model assigns no subsystems; reactions are grouped by the KEGG pathway of their KEGG reaction, so a group may be only a fragment of its pathway. Arrows are two-way because the pipeline did not curate directions.

1. Acetyl-CoA:acetyl-CoA C-acetyltransferase, EC 2.3.1.16, 2.3.1.9
   CoA + acetoacetyl-CoA(4-) <-> 2 acetyl-CoA(4-)  (intracellular)
   Genes: Tgr7_1514